One subsystem of Mycoplasmoidaceae_MAG_01_testmultiplegenomes (TheMEMOLab/SalmonMicrobialGenomeAtlas_SMGA), a genome-scale metabolic model of an organism or community that the file does not name: 3 reactions.

- 2 5-Amino-4-oxopentanoate -> 2 Water + proton + Porphobilinogen in the cytosol. Porphobilinogen Synthase (EC 4.2.1.24), no gene assigned.
- Water + 4 Porphobilinogen -> Hydroxymethylbilane + 4 Ammonium in the cytosol. Hydroxymethylbilane Synthase (EC 2.5.1.61, 4.3.1.8), no gene assigned.
- Hydroxymethylbilane -> Water + Uroporphyrinogen III in the cytosol. Uroporphyrinogen-Iii Synthase (EC 4.2.1.75), no gene assigned.

Subsystem: Heme synthesis